One subsystem of AGORA2 Lactobacillus paraplantarum DSM 10667, a genome-scale metabolic model of Lactobacillus paraplantarum DSM 10667, version 2.01: 11 reactions and 13 genes.
Reactions are grouped by the subsystem they have in other AGORA2 strains.

reaction | equation | compartment | EC | gene rule | PMID
adenylsuccinate lyase | N6-(1,2-Dicarboxyethyl)-AMP <=> AMP + Fumarate | cytoplasm | 4.3.2.2 | FD48_RS09900 | -
adenylosuccinate lyase | (S)-2-[5-Amino-1-(5-phospho-D-ribosyl)imidazole-4-carboxamido]succinate <=> 5-Amino-1-(5-Phospho-D-ribosyl)imidazole-4-carboxamide + Fumarate | cytoplasm | 4.3.2.2 | FD48_RS09900 | -
Phosphoribosylaminoimidazolecarboxamide Formyltransferase | 10-Formyltetrahydrofolate + 5-Amino-1-(5-Phospho-D-ribosyl)imidazole-4-carboxamide <=> 5-Formamido-1-(5-phospho-D-ribosyl)imidazole-4-carboxamide + 5,6,7,8-Tetrahydrofolate | cytoplasm | 2.1.2.3 | FD48_RS12960 and FD48_RS12960 | -
IMP Cyclohydrolase | H2O + IMP <=> 5-Formamido-1-(5-phospho-D-ribosyl)imidazole-4-carboxamide | cytoplasm | 2.1.2.3, 3.5.4.10 | FD48_RS12960 and FD48_RS12960 | -
Glutamine Phosphoribosyldiphosphate Amidotransferase | L-glutamine + H2O + 5-Phospho-alpha-D-ribose 1-diphosphate => L-glutamate + Diphosphate + 5-Phospho-beta-D-ribosylamine | cytoplasm | 2.4.2.14 | FD48_RS12975 | -
phosphoribosylglycinamide synthetase | ATP + Glycine + 5-Phospho-beta-D-ribosylamine => ADP + N1-(5-Phospho-D-ribosyl)glycinamide + H+ + phosphate | cytoplasm | 6.3.4.13 | FD48_RS12955 | -
phosphoribosylglycinamide formyltransferase, irreversible | 10-Formyltetrahydrofolate + N1-(5-Phospho-D-ribosyl)glycinamide => N2-Formyl-N1-(5-phospho-D-ribosyl)glycinamide + H+ + 5,6,7,8-Tetrahydrofolate | cytoplasm | 2.1.2.2 | FD48_RS12965 | -
Phosphoribosylformylglycinamidine Synthase | ATP + N2-Formyl-N1-(5-phospho-D-ribosyl)glycinamide + L-glutamine + H2O => ADP + 2-(Formamido)-N1-(5-phospho-D-ribosyl)acetamidine + L-glutamate + H+ + phosphate | cytoplasm | 6.3.5.3 | FD48_RS12990 and FD48_RS12985 and FD48_RS12980 | -
phosphoribosylaminoimidazole synthase | ATP + 2-(Formamido)-N1-(5-phospho-D-ribosyl)acetamidine => ADP + 5-amino-1-(5-phospho-D-ribosyl)imidazole + 2 H+ + phosphate | cytoplasm | 6.3.3.1 | FD48_RS12970 | -
Phosphoribosylaminoimidazole carboxylase | 5-amino-1-(5-phospho-D-ribosyl)imidazole + ATP + Bicarbonate => 5-amino-1-(5-phospho-D-ribosyl)imidazole-4-carboxylate + ADP + H+ + phosphate | cytoplasm | 4.1.1.21 | FD48_RS13005 and (FD48_RS13000 or FD48_RS07975) | -
phosphoribosylaminoimidazolesuccinocarboxamide synthase | 5-amino-1-(5-phospho-D-ribosyl)imidazole-4-carboxylate + L-aspartate + ATP => (S)-2-[5-Amino-1-(5-phospho-D-ribosyl)imidazole-4-carboxamido]succinate + ADP + H+ + phosphate | cytoplasm | 6.3.2.6 | FD48_RS12995 | -

Subsystem: Purine synthesis